One subsystem of 777.26 (emmamglass/Bacterial_Pathogens_GENRE_Database), a genome-scale metabolic model of Coxiella burnetii: 69 reactions and 82 genes.
The model file names no subsystems; reactions are grouped by the subsystem or pathway that their identifiers have in BiGG, VMH, KEGG or MetaCyc, so a group may be only a fragment of its pathway.
The model names genes by KEGG entries, such as cbu:CBU_0598. These are probably homologs, not this organism's own genes.

reaction | equation | compartment | EC | gene rule | PMID
Adp-Ribose Pyrophosphatase | ADPribose + H2O => AMP + ribose-5-phosphate + 2 H+ | cytosol | 3.6.1.-, 3.6.1.13, 3.6.1.21 | cbu:CBU_0598 | -
Adenylate Cyclase, Nucleus | ATP => cAMP + PPi + H+ | cytosol | 4.6.1.1 | cbc:CbuK_0934 or laj:A0128_02675 or cbd:CBUD_1171 or lil:LA_2834 or cbs:COXBURSA331_A0863 or bof:FQV39_14950 or rhl:LPU83_pLPU83d0820 or lfs:HFV01_24045 or fri:FraEuI1c_6737 | -
Adenosine 3',5'-Phosphate 5'-Nucleotidohydrolase, Nucleus | H2O + cAMP => AMP + H+ | cytosol | 3.1.4.17, 3.1.4.53 | cbd:CBUD_1625 or cbu:CBUA0032 | -
Guanylate Cyclase, Nucleus | GTP => cGMP + PPi + H+ | cytosol | 4.6.1.1, 4.6.1.2 | cbc:CbuK_0934 or laj:A0128_02675 or cbd:CBUD_1171 or lil:LA_2834 or cbs:COXBURSA331_A0863 or bof:FQV39_14950 or rhl:LPU83_pLPU83d0820 or lfs:HFV01_24045 or fri:FraEuI1c_6737 | -
Guanosine 3',5'-Cyclic Phosphate 5'-Nucleotidohydrolase, Nucleus | H2O + cGMP <=> H+ + GMP | cytosol | 3.1.4.17, 3.1.4.35 | cbd:CBUD_1625 | -
Guanylate Kinase | GMP + ATP + H+ <=> ADP + GDP | cytosol | 2.7.4.8 | cbu:CBU_0301 | -
5'-AMP nucleotidase | H2O + GMP <=> Guanosine + Phosphate | cytosol | 3.1.3.5 | bana:BARAN1_0251 or cbu:CBU_1671 or cbs:COXBURSA331_A1377 | -
Sulfate Adenylyltransferase | APS + PPi => Sulfate + ATP | cytosol | 2.7.7.4 | pmob:HG718_01310 or sno:Snov_3279 or pga:PGA1_c24800 or nio:NITINOP_1277 or rpd:RPD_1153 or pagc:BEE12_02805 or cbu:CBU_0700 or rpe:RPE_1761 | -
Adenylylsulfate Kinase | ATP + APS <=> 3-phosphoadenylylsulfate + ADP + H+ | cytosol | 2.7.1.25 | pmob:HG718_01310 or sno:Snov_3279 or nio:NITINOP_1277 or rpd:RPD_1153 or rpe:RPE_1761 | -
AMP polynucleotidylexotransferase | PPi => ATP | cytosol | 2.7.7.19, 2.7.7.48, 2.7.7.6 | cbu:CBU_0302 or mok:Metok_0226 or cbs:COXBURSA331_A0328 or cbu:CBU_0232 or cbu:CBU_0263 | -
Gtp:Rna Guanylyltransferase (Dna-Directed) | PPi => GTP | cytosol | 2.7.7.48, 2.7.7.6 | cbu:CBU_0302 or mok:Metok_0226 or cbs:COXBURSA331_A0328 or cbu:CBU_0232 or cbu:CBU_0263 | -
2'-Deoxyguanosine 5'-diphosphate:oxidized-thioredoxin | GDP + trdrd <=> dGDP + H2O + trdox | cytosol | 1.17.4.1 | cbu:CBU_1553 or cbu:CBU_1554 | -
Dgdp Phosphotransferase | ATP + dGDP <=> ADP + dGTP | cytosol | 2.7.4.6 | cbu:CBU_1258 | -
dATP:pyruvate O2-phosphotransferase | Phosphoenolpyruvate + H+ + dGDP <=> Pyruvate + dGTP | cytosol | 2.7.1.40 | cbs:COXBURSA331_A1978 | -
GTP:pyruvate 2-O-phosphotransferase | GDP + Phosphoenolpyruvate + H+ <=> Pyruvate + GTP | cytosol | 2.7.1.40 | cbs:COXBURSA331_A1978 | -
dATP:pyruvate 2-O-phosphotransferase | Phosphoenolpyruvate + H+ + dADP <=> Pyruvate + dATP | cytosol | 2.7.1.40 | cbs:COXBURSA331_A1978 | -
Dadp Phosphotransferase | ATP + dADP <=> ADP + dATP | cytosol | 2.7.4.6 | cbu:CBU_1258 | -
2'-Deoxyguanosine 5'-triphosphate diphosphohydrolase | H2O + dGTP => PPi + 2 H+ + dGMP | cytosol | 3.6.1.-, 3.6.1.19 | cbu:CBU_0043 or cst:CLOST_0588 | -
Dgmp Phosphotransferase | dGMP + ATP + H+ <=> ADP + dGDP | cytosol | 2.7.4.12, 2.7.4.8 | cbu:CBU_0301 | -
2'-Deoxyguanosine 5'-monophosphate phosphohydrolase | H2O + dGMP => Deoxyguanosine + Phosphate | cytosol | 3.1.3.5 | bana:BARAN1_0251 or cbu:CBU_1671 or cbs:COXBURSA331_A1377 | -
2'-Deoxyadenosine 5'-diphosphate:oxidized-thioredoxin | ADP + trdrd <=> dADP + H2O + trdox | cytosol | 1.17.4.1 | cbu:CBU_1553 or cbu:CBU_1554 | -
Atp:Damp Phosphotransferase | ATP + H+ + dAMP <=> ADP + dADP | cytosol | 2.7.4.11, 2.7.4.3 | cbu:CBU_0454 | -
Deoxyadenosine 5'-Triphosphate:Dna Deoxynucleotidyltransferase (Dna-Directed) | PPi => dATP | cytosol | 2.7.7.7 | cbu:CBU_0659 or cbu:CBU_0500 or cts:Ctha_0031 or mesp:C1M53_11155 or cbu:CBU_1337 or ere:EUBREC_1764 or cbs:COXBURSA331_A0426 or dal:Dalk_1998 or rbar:AWN76_007105 or agv:OJF2_24700 or cbs:COXBURSA331_A0671 or rix:RO1_01330 or arb:A9P82_01845 or cbu:CBU_0002 or cbs:COXBURSA331_A1992 | -
Deoxyguanosine 5'-Triphosphate:Dna Deoxynucleotidyltransferase (Dna-Directed) | PPi => dGTP | cytosol | 2.7.7.7 | cbu:CBU_0659 or cbu:CBU_0500 or cts:Ctha_0031 or mesp:C1M53_11155 or cbu:CBU_1337 or ere:EUBREC_1764 or cbs:COXBURSA331_A0426 or dal:Dalk_1998 or rbar:AWN76_007105 or agv:OJF2_24700 or cbs:COXBURSA331_A0671 or rix:RO1_01330 or arb:A9P82_01845 or cbu:CBU_0002 or cbs:COXBURSA331_A1992 | -
ATP:IDP phosphotransferase | ATP + IDP <=> ADP + ITP | cytosol | 2.7.4.6 | cbu:CBU_1258 | -
Inosine 5'-triphosphate pyrophosphohydrolase | H2O + ITP => PPi + 2 H+ + IMP | cytosol | 3.6.1.-, 3.6.1.19, 3.6.1.8 | cbu:CBU_0043 or cst:CLOST_0588 | -
IMP dehydrogenase | IMP + H2O + NAD <=> NADH + H+ + XMP | cytosol | 1.1.1.205 | cure:CUREO_0301 or cbu:CBU_1342 or mfv:Mfer_0194 or metf:CFE53_00535 | -
Gmp Synthetase | XMP + ATP + NH3 => PPi + AMP + 3 H+ + GMP | cytosol | 6.3.4.1, 6.3.5.2 | cbu:CBU_1341 or cbu:CBU_0769 | -
GMP synthase | H2O + ATP + L-Glutamine + XMP => PPi + AMP + L-Glutamate + 3 H+ + GMP | cytosol | 6.3.5.2 | cbu:CBU_1341 or cbu:CBU_0769 | -
Xanthosine 5'-Phosphate Phosphohydrolase | H2O + XMP => Xanthosine + Phosphate | cytosol | 3.1.3.5 | bana:BARAN1_0251 or cbu:CBU_1671 or cbs:COXBURSA331_A1377 | -
ADENYLOSUCCINATE-SYNTHASE-RXN | GTP + L-Aspartate + IMP => Phosphate + GDP + 2 H+ + Adenylosuccinate | cytosol | 6.3.4.4 | cbu:CBU_0998 | -
6-N-(1,2-dicarboxyethyl)AMP AMP-lyase | Adenylosuccinate <=> AMP + Fumarate | cytosol | 4.3.2.2 | cbu:CBU_0824 | -
6-N-(1,2-Dicarboxyethyl)Amp Amp-Lyase | SAICAR <=> Fumarate + AICAR | cytosol | 4.3.2.2 | cbu:CBU_0824 | -
10-Formyltetrahydrofolate:5'-phosphoribosyl-5-amino-4- | 10-Formyltetrahydrofolate + AICAR <=> FAICAR + Tetrahydrofolate | cytosol | 2.1.2.3 | cbu:CBU_0336 | -
Phosphoribosylglycinamide Formyltransferase | 10-Formyltetrahydrofolate + GAR <=> H+ + Tetrahydrofolate + N-Formyl-GAR | cytosol | 2.1.2.2 | cbs:COXBURSA331_A1929 | -
Phosphoribosylformylglycinamidine Synthase | H2O + ATP + L-Glutamine + N-Formyl-GAR => ADP + Phosphate + L-Glutamate + H+ + 5'-Phosphoribosylformylglycinamidine | cytosol | 6.3.5.3 | cbu:CBU_0631 or hco:LOKO_01542 | -
Phosphoribosylformylglycinamidine Cyclo-Ligase | 5'-Phosphoribosylformylglycinamidine + ATP <=> AIR + ADP + Phosphate + H+ | cytosol | 6.3.3.1 | cbs:COXBURSA331_A1928 | -
IMP 1,2-hydrolase (decyclizing) | FAICAR => H2O + IMP | cytosol | 2.1.2.3, 3.5.4.10 | cbu:CBU_0336 | -
5'-AMP nucleotidase | H2O + IMP <=> Inosine + Phosphate | cytosol | 3.1.3.5, 3.1.3.99 | bana:BARAN1_0251 or cbu:CBU_1671 or cbs:COXBURSA331_A1377 | -
ATP:ADP phosphatransferase | => | several | - | cbu:CBU_1258 | - Closed in the default model.
Gdp Phosphotransferase | ATP + GDP <=> ADP + GTP | cytosol | 2.7.4.6 | cbu:CBU_1258 | -
Atp:Didp Phosphotransferase | dIDP + ATP <=> dITP + ADP | cytosol | 2.7.4.6 | cbu:CBU_1258 | -
2'-Deoxyinosine-5'-triphosphate pyrophosphohydrolase | H2O + dITP => dIMP + PPi + 2 H+ | cytosol | 3.6.1.-, 3.6.1.19 | cbu:CBU_0043 or cst:CLOST_0588 | -
Polyribonucleotide:Phosphate Guanylyltransferase | Phosphate => GDP | cytosol | 2.7.7.8 | cbu:CBU_0852 | -
Polyribonucleotide:Phosphate Adenylyltransferase | Phosphate => ADP | cytosol | 2.7.7.8 | cbu:CBU_0852 | -
APS:ATP adenylyltransferase | ATP + APS => Sulfate + H+ + AppppA | cytosol | 2.7.7.53 | pho:PH1001 | -
Bis(5'-Nucleosyl)-Tetraphosphatase (Symmetrical) | AppppA + H2O <=> 2 ADP | cytosol | 3.6.1.41 | dia:Dtpsy_1064 or cbu:CBU_1987 | -
ADP:ATP adenylyltransferase | ATP + ADP => Phosphate + H+ + AppppA | cytosol | 2.7.7.53 | pho:PH1001 | -
Guanine Deaminase | H2O + H+ + Guanine => XAN + NH3 | cytosol | 3.5.4.3 | cbu:CBU_0415 | -
Xmp:Pyrophosphate Phosphoribosyltransferase | PRPP + XAN => PPi + H+ + XMP | cytosol | 2.4.2.22, 2.4.2.8 | cbu:CBU_1074 | -
Xanthosine:Orthophosphate Ribosyltransferase | XAN + Ribose 1-phosphate => Phosphate + Xanthosine | cytosol | 2.4.2.-, 2.4.2.1 | cbu:CBU_0016 | -
Hypoxanthine Phosphoribosyltransferase | HYXN + PRPP => PPi + H+ + IMP | cytosol | 2.4.2.8 | cbu:CBU_1074 | -
ADENPRIBOSYLTRAN-RXN | Adenine + PRPP => PPi + AMP + H+ | cytosol | 2.4.2.7, 2.4.2.8 | cbu:CBU_1074 or syf:Synpcc7942_2454 | -
Diphosphate 5-Phospho-Alpha-D-Ribosyltransferase | PRPP + Guanine => PPi + H+ + GMP | cytosol | 2.4.2.22, 2.4.2.7, 2.4.2.8 | cbu:CBU_1074 or syf:Synpcc7942_2454 | -
Gtp Diphosphokinase | ATP + GTP <=> AMP + 2 H+ + Guanosine 5'-triphosphate,3'-diphosphate | cytosol | 2.7.6.5 | cbu:CBU_1375 or cbu:CBU_0303 | -
Guanosine-5'-Triphosphate,3'-Diphosphate Pyrophosphatase | Guanosine 5'-triphosphate,3'-diphosphate + H2O => Guanosine 3',5'-bis(diphosphate) + Phosphate + H+ | cytosol | 3.6.1.11, 3.6.1.40 | cthi:THC_1650 or tid:Thein_0147 | -
Guanosine-3',5'-bis(diphosphate) 3'-pyrophosphohydrolase | H2O + Guanosine 3',5'-bis(diphosphate) => PPi + GDP | cytosol | 3.1.7.2 | cbu:CBU_0303 | -
3.6.4.9-RXN | H2O + ATP => ADP + Phosphate + H+ | cytosol | 3.6.1.15, 3.6.1.3, 3.6.1.5 | cbs:COXBURSA331_A1690 | -
Glutamine Ribosylpyrophosphate 5-Phosphate Amidotransferase | H2O + L-Glutamine + PRPP => PPi + L-Glutamate + H+ + 5-Phosphoribosylamine | cytosol | 2.4.2.14 | cbd:CBUD_0961 or tsa:AciPR4_3811 | -
Phosphoribosylglycinamide Synthetase | 5-Phosphoribosylamine + ATP + Glycine => GAR + ADP + Phosphate + H+ | cytosol | 6.3.4.13 | cbc:CbuK_0524 | -
1-(5'-Phosphoribosyl)-5-Amino-4-Imidazolecarboxamide:Pyrophosphate Phosphoribosyltransferase | 5-Amino-4-imidazolecarboxyamide + PRPP => AICAR + PPi + H+ | cytosol | 2.4.2.7 | syf:Synpcc7942_2454 | -
5'-Nucleotidase | H2O + AMP => Phosphate + Adenosine | cytosol | 3.1.3.5 | bana:BARAN1_0251 or cbu:CBU_1671 or cbs:COXBURSA331_A1377 | -
XTP pyrophosphohydrolase | XTP + H2O => PPi + 2 H+ + XMP | cytosol | 3.6.1.-, 3.6.1.19, 3.6.1.66 | cbu:CBU_0043 or cst:CLOST_0588 | -
GTP diphosphohydrolase (diphosphate-forming) | H2O + GTP => PPi + 2 H+ + GMP | cytosol | 3.6.1.19, 3.6.1.8 | cbu:CBU_0043 or cst:CLOST_0588 | -
5-carboxyamino-1-(5-phospho-D-ribosyl)imidazole carboxymutase | 5'-Phosphoribosyl-4-carboxy-5-aminoimidazole => 5-phosphoribosyl-5-carboxyaminoimidazole + H+ | cytosol | 5.4.99.18 | cbu:CBU_2002 | -
Phosphoribosylaminoimidazole-Succinocarboxamide Synthetase | ATP + L-Aspartate + 5'-Phosphoribosyl-4-carboxy-5-aminoimidazole => ADP + Phosphate + 2 H+ + SAICAR | cytosol | 6.3.2.6 | cbu:CBU_1220 | -
Adenylokinase | ATP + AMP + H+ <=> 2 ADP | cytosol | 2.7.4.3 | cbu:CBU_0454 | -
2'-Deoxyadenosine 5'-monophosphate phosphohydrolase | dAMP + H2O => Deoxyadenosine + Phosphate | cytosol | 3.1.3.5 | bana:BARAN1_0251 or cbu:CBU_1671 or cbs:COXBURSA331_A1377 | -
ATP:deoxyadenosine 5'-phosphotransferase | ATP + Deoxyadenosine <=> ADP + H+ + dAMP | cytosol | 2.7.1.76 | - | -

Genes: cbu:CBU_0598, cbc:CbuK_0934, laj:A0128_02675, cbd:CBUD_1171, lil:LA_2834, cbs:COXBURSA331_A0863, bof:FQV39_14950, rhl:LPU83_pLPU83d0820, lfs:HFV01_24045, fri:FraEuI1c_6737, pmob:HG718_01310, sno:Snov_3279, pga:PGA1_c24800, nio:NITINOP_1277, rpd:RPD_1153, pagc:BEE12_02805, cbu:CBU_0700, rpe:RPE_1761, cbu:CBU_0302, mok:Metok_0226, cbs:COXBURSA331_A0328, cbu:CBU_0232, cbu:CBU_0263, cbu:CBU_1553, cbu:CBU_1554, cbu:CBU_0659, cbu:CBU_0500, cts:Ctha_0031, mesp:C1M53_11155, cbu:CBU_1337, ere:EUBREC_1764, cbs:COXBURSA331_A0426, dal:Dalk_1998, rbar:AWN76_007105, agv:OJF2_24700, cbs:COXBURSA331_A0671, rix:RO1_01330, arb:A9P82_01845, cbu:CBU_0002, cbs:COXBURSA331_A1992, cbu:CBU_1258, cbu:CBU_0301, cbu:CBU_0824, cbu:CBU_0852, cbu:CBU_1341, cbu:CBU_0769, dia:Dtpsy_1064, cbu:CBU_1987, pho:PH1001, cbc:CbuK_0524, cure:CUREO_0301, cbu:CBU_1342, mfv:Mfer_0194, metf:CFE53_00535, cthi:THC_1650, tid:Thein_0147, cbu:CBU_0998, cbu:CBU_0415, cbs:COXBURSA331_A1928, cbs:COXBURSA331_A1929, cbu:CBU_1074, syf:Synpcc7942_2454, cbs:COXBURSA331_A1978, cbu:CBU_1375, cbu:CBU_0303, cbs:COXBURSA331_A1690, cbd:CBUD_1625, cbu:CBUA0032, cbd:CBUD_0961, tsa:AciPR4_3811, cbu:CBU_0631, hco:LOKO_01542, cbu:CBU_0336, bana:BARAN1_0251, cbu:CBU_1671, cbs:COXBURSA331_A1377, cbu:CBU_0043, cst:CLOST_0588, cbu:CBU_0016, cbu:CBU_2002, cbu:CBU_1220, cbu:CBU_0454

Subsystem: Purine metabolism